filtered-Reactions.tbl (DriesClose/Validation-PaRMMoSaHN): genome-scale metabolic model of an organism or community that the file does not name
File B_producta_cs_an-draft.xml in the GitHub repository DriesClose/Validation-PaRMMoSaHN.
gapseq version: 1.4.0; Sequence DB md5sum: 954ab58 (2024-11-06, Bacteria)

The model has 1481 reactions, 1372 metabolites and 546 genes. Metabolites by compartment: cytosol 1191, extracellular space 162, periplasm 19.

Subsystems (reactions, genes):
- Reactions with no subsystem: 245, 117
- Exchange and demand reactions: 163, 0
- serotonin degradation: 60, 10
- noradrenaline and adrenaline degradation: 60, 10
- mycolate biosynthesis: 53, 6
- oleate beta-oxidation: 48, 3
- heterolactic fermentation: 44, 18
- L-tryptophan degradation X (mammalian, via tryptamine): 44, 6
- MUC-GLYCAN DEG: 44, 7
- glycolysis I (from glucose 6-phosphate): 43, 14
- putrescine degradation III: 43, 5
- dopamine degradation: 43, 5
- aromatic biogenic amine degradation (bacteria): 43, 5
- fatty acid beta-oxidation II (peroxisome): 43, 3
- fatty acid beta-oxidation VI (peroxisome): 43, 3
- valproate beta-oxidation: 43, 3
- glycolysis III (from glucose): 42, 14
- phytol degradation: 42, 6
- ethanol degradation II: 42, 6
- cholesterol degradation to androstenedione I (cholesterol oxidase): 41, 2
- cholesterol degradation to androstenedione II (cholesterol dehydrogenase): 41, 2
- platensimycin biosynthesis: 40, 4
- glycolysis II (from fructose 6-phosphate): 39, 12
- 2-methyl-branched fatty acid beta-oxidation: 39, 3
- androstenedione degradation: 38, 2
- androstenedione degradation II (anaerobic): 38, 2
- 4-hydroxybenzoate biosynthesis III (plants): 38, 2
- fatty acid beta-oxidation I: 38, 2
- benzoyl-CoA biosynthesis: 38, 2
- fatty acid salvage: 38, 2
- (5Z)-dodecenoate biosynthesis II: 37, 5
- pyruvate fermentation to isobutanol (engineered): 36, 13
- glycolysis IV (plant cytosol): 36, 13
- fatty acid biosynthesis initiation (type I): 35, 6
- salidroside biosynthesis: 35, 10
- palmitate biosynthesis I (type I fatty acid synthase): 35, 6
- pyrimidine deoxyribonucleotides de novo biosynthesis I: 34, 6
- streptorubin B biosynthesis: 34, 4
- pyrimidine deoxyribonucleotides de novo biosynthesis II: 33, 5
- stachyose degradation: 33, 3
- anteiso-branched-chain fatty acid biosynthesis: 33, 6
- odd iso-branched-chain fatty acid biosynthesis: 33, 6
- even iso-branched-chain fatty acid biosynthesis: 33, 6
- palmitate biosynthesis II (type II fatty acid synthase): 33, 6
- pyrimidine deoxyribonucleotides de novo biosynthesis III: 32, 5
- mitochondrial NADPH production (yeast): 32, 2
- pyruvate fermentation to butanol I: 32, 10
- 8-amino-7-oxononanoate biosynthesis I: 32, 4
- (5Z)-dodecenoate biosynthesis I: 32, 4
- stearate biosynthesis II (bacteria and plants): 32, 4
- palmitoleate biosynthesis I (from (5Z)-dodec-5-enoate): 32, 4
- 3-hydroxypropanoate/4-hydroxybutanate cycle: 31, 7
- (8E,10E)-dodeca-8,10-dienol biosynthesis: 31, 2
- (R)- and (S)-3-hydroxybutanoate biosynthesis (engineered): 30, 5
- melibiose degradation: 30, 2
- L-glutamate degradation V (via hydroxyglutarate): 29, 5
- detoxification of reactive carbonyls in chloroplasts: 29, 5
- L-isoleucine degradation I: 29, 4
- ethanol degradation IV: 28, 3
- 1,3-propanediol biosynthesis (engineered): 28, 8
- 4-oxopentanoate degradation: 28, 5
- stearate biosynthesis III (fungi): 28, 4
- pyruvate fermentation to butanoate: 27, 7
- L-arabinose degradation II: 27, 6
- BIFIDOSHUNT2: 26, 13
- pyruvate fermentation to butanol II (engineered): 26, 5
- sphingosine and sphingosine-1-phosphate metabolism: 26, 2
- methylglyoxal degradation III: 26, 5
- D-arabinose degradation V: 26, 5
- D-galactose degradation IV: 26, 5
- Bifidobacterium shunt: 25, 13
- pyruvate fermentation to hexanol (engineered): 25, 4
- glutaryl-CoA degradation: 25, 3
- methylaspartate cycle: 25, 9
- octane oxidation: 25, 1
- fatty acid alpha-oxidation I (plants): 25, 1
- alkane oxidation: 25, 1
- histamine degradation: 25, 1
- ethanol degradation III: 25, 1
- fatty acid alpha-oxidation II: 25, 1
- ceramide degradation by alpha-oxidation: 25, 1
- ceramide and sphingolipid recycling and degradation (yeast): 25, 1
- hypotaurine degradation: 25, 1
- limonene degradation IV (anaerobic): 25, 1
- TCA cycle IV (2-oxoglutarate decarboxylase): 25, 9
- 3-methylbutanol biosynthesis (engineered): 25, 11
- glycogen degradation I: 24, 9
- jasmonic acid biosynthesis: 24, 2
- docosahexaenoate biosynthesis III (6-desaturase, mammals): 24, 2
- (4Z,7Z,10Z,13Z,16Z)-docosapentaenoate biosynthesis (6-desaturase): 24, 2
- fatty acid beta-oxidation (peroxisome, yeast): 24, 2
- 10-cis-heptadecenoyl-CoA degradation (yeast): 24, 2
- 10-trans-heptadecenoyl-CoA degradation (reductase-dependent, yeast): 24, 2
- 9-cis, 11-trans-octadecadienoyl-CoA degradation (isomerase-dependent, yeast): 24, 2
- methyl ketone biosynthesis (engineered): 24, 2
- L-isoleucine biosynthesis I (from threonine): 23, 11
- PWY-8404: 23, 9
- TCA cycle V (2-oxoglutarate synthase): 23, 10
- TCA cycle VII (acetate-producers): 23, 10
- propanoate fermentation to 2-methylbutanoate: 23, 2
- butanol and isobutanol biosynthesis (engineered): 22, 9
- partial TCA cycle (obligate autotrophs): 22, 7
- TCA cycle I (prokaryotic): 22, 7
- L-tryptophan degradation V (side chain pathway): 22, 6
- formaldehyde assimilation II (assimilatory RuMP Cycle): 22, 5
- sitosterol degradation to androstenedione: 22, 1
- tetradecanoate biosynthesis (mitochondria): 22, 6
- L-isoleucine biosynthesis III: 21, 8
- L-valine biosynthesis: 21, 8
- guanosine deoxyribonucleotides de novo biosynthesis II: 21, 4
- gluconeogenesis I: 21, 16
- glycolysis V (Pyrococcus): 21, 8
- pyruvate fermentation to ethanol I: 21, 8
- ethanolamine utilization: 21, 8
- 2-methylpropene degradation: 21, 2
- methyl tert-butyl ether degradation: 21, 2
- L-valine degradation II: 21, 7
- L-leucine degradation III: 21, 7
- L-isoleucine degradation II: 21, 7
- phenylacetate degradation I (aerobic): 21, 4
- cis-vaccenate biosynthesis: 21, 4
- octanoyl-[acyl-carrier protein] biosynthesis (mitochondria, yeast): 21, 4
- PWY-8279: 21, 4
- pyrimidine deoxyribonucleotides de novo biosynthesis IV: 20, 4
- pyruvate fermentation to ethanol III: 20, 8
- acetylene degradation: 20, 7
- L-phenylalanine degradation III: 20, 8
- homocysteine and cysteine interconversion: 20, 2
- adipate degradation: 20, 2
- benzoyl-CoA degradation I (aerobic): 20, 2
- adipate biosynthesis: 20, 2
- pyrimidine deoxyribonucleotides biosynthesis from CTP: 19, 4
- ethanol degradation I: 19, 6
- sucrose biosynthesis II: 19, 10
- gluconeogenesis III: 19, 11
- L-tyrosine degradation III: 19, 8
- ethylbenzene degradation (anaerobic): 19, 1
- 4-ethylphenol degradation (anaerobic): 19, 1
- 10-trans-heptadecenoyl-CoA degradation (MFE-dependent, yeast): 19, 1
- tRNA charging: 19, 22
- L-methionine degradation III: 18, 8
- pyruvate fermentation to ethanol II: 18, 8
- reductive TCA cycle I: 18, 10
- (S)-propane-1,2-diol degradation: 18, 9
- L-tryptophan degradation VI (via tryptamine): 18, 4
- melatonin degradation II: 18, 4
- TYR-DEG-4HPAC: 18, 4
- fatty acid elongation -- saturated: 18, 4
- gondoate biosynthesis (anaerobic): 18, 4
- oleate biosynthesis IV (anaerobic): 18, 4
- stearate biosynthesis IV: 18, 4
- dZTP biosynthesis: 17, 2
- guanosine deoxyribonucleotides de novo biosynthesis I: 17, 3
- UTP and CTP de novo biosynthesis: 17, 4
- Entner-Doudoroff pathway III (semi-phosphorylative): 17, 12
- L-glutamine biosynthesis III: 17, 6
- TCA cycle VI (Helicobacter): 17, 8
- phenylethanol biosynthesis: 17, 6
- acetaldehyde biosynthesis I: 17, 6
- L-methionine biosynthesis I: 17, 3
- phosphatidylethanolamine biosynthesis I: 17, 1
- cellulose degradation II (fungi): 16, 3
- anaerobic energy metabolism (invertebrates, cytosol): 16, 4
- L-methionine biosynthesis II (plants): 16, 2
- PWY-8440: 16, 5
- L-isoleucine biosynthesis IV: 15, 8
- L-isoleucine biosynthesis II: 15, 8
- alpha-tomatine degradation: 15, 2
- linamarin degradation: 15, 2
- coumarin biosynthesis (via 2-coumarate): 15, 2
- lotaustralin degradation: 15, 2
- linustatin bioactivation: 15, 2
- neolinustatin bioactivation: 15, 2
- firefly bioluminescence: 15, 2
- tunicamycin biosynthesis: 15, 2
- pyrimidine deoxyribonucleotides dephosphorylation: 15, 2
- ppGpp biosynthesis: 15, 3
- guanosine ribonucleotides de novo biosynthesis: 15, 3
- adenine and adenosine salvage I: 15, 3
- glycogen degradation II: 15, 8
- TCA cycle II (plants and fungi): 15, 6
- starch biosynthesis: 15, 13
- NAD/NADP-NADH/NADPH cytosolic interconversion (yeast): 14, 2
- CMP phosphorylation: 14, 3
- ethylmalonyl-CoA pathway: 14, 5
- PWY-8425: 14, 5
- PEPTIDOGLYCANSYN-PWY2: 14, 11
- TCA cycle VIII (Chlamydia): 14, 5
- purine ribonucleosides degradation: 14, 5
- xyloglucan degradation II (exoglucanase): 14, 5
- 8-amino-7-oxononanoate biosynthesis IV: 14, 2
- purine deoxyribonucleosides salvage: 13, 1
- Entner-Doudoroff pathway II (non-phosphorylative): 13, 7
- Rubisco shunt: 13, 5
- UDP-N-acetyl-D-galactosamine biosynthesis II: 13, 6
- formaldehyde assimilation III (dihydroxyacetone cycle): 13, 7
- xanthine and xanthosine salvage: 13, 3
- guanosine nucleotides degradation II: 13, 3
- pyrimidine deoxyribonucleotide phosphorylation: 12, 1
- UDP-N-acetyl-D-glucosamine biosynthesis II: 12, 5
- Calvin-Benson-Bassham cycle: 12, 6
- seleno-amino acid biosynthesis (plants): 12, 4
- muropeptide degradation: 12, 1
- glutathione degradation (DUG pathway-yeast): 12, 1
- starch degradation V: 12, 7
- adenosine nucleotides degradation I: 12, 2
- guanosine nucleotides degradation I: 12, 2
- guanine and guanosine salvage II: 12, 2
- guanosine nucleotides degradation III: 12, 2
- salinosporamide A biosynthesis: 12, 2
- Spodoptera littoralis pheromone biosynthesis: 12, 1
- fatty acid biosynthesis initiation I: 12, 5
- NAD phosphorylation and dephosphorylation: 11, 2
- polyhydroxybutanoate biosynthesis: 11, 5
- D-galacturonate degradation I: 11, 10
- reductive TCA cycle II: 11, 10
- L-leucine degradation I: 11, 5
- mandelate degradation I: 11, 1
- inosine 5'-phosphate degradation: 11, 1
- adenosine nucleotides degradation II: 11, 1
- adenine and adenosine salvage V: 11, 1
- arsenic detoxification (mammals): 11, 1
- nucleoside and nucleotide degradation (archaea): 11, 1
- adenine and adenosine salvage III: 11, 1
- guanine and guanosine salvage: 11, 1
- fluoroacetate and fluorothreonine biosynthesis: 11, 1
- purine deoxyribonucleosides degradation II: 11, 1
- purine deoxyribonucleosides degradation I: 11, 1
- methylerythritol phosphate pathway I: 11, 7
- methylerythritol phosphate pathway II: 11, 7
- C4 photosynthetic carbon assimilation cycle, NAD-ME type: 10, 9
- C4 photosynthetic carbon assimilation cycle, PEPCK type: 10, 9
- UDP-N-acetylmuramoyl-pentapeptide biosynthesis I (meso-diaminopimelate containing): 10, 9
- D-galactose degradation I (Leloir pathway): 10, 6
- glycogen biosynthesis I (from ADP-D-Glucose): 10, 9
- glycogen biosynthesis III (from alpha-maltose 1-phosphate): 10, 10
- L-leucine biosynthesis: 10, 6
- L-valine degradation I: 10, 3
- starch degradation I: 9, 1
- L-arginine biosynthesis II (acetyl cycle): 9, 9
- UDP-N-acetylmuramoyl-pentapeptide biosynthesis II (lysine-containing): 9, 8
- TCA cycle III (animals): 9, 4
- formaldehyde assimilation I (serine pathway): 9, 9
- sucrose degradation II (sucrose synthase): 9, 6
- sucrose degradation IV (sucrose phosphorylase): 9, 6
- sucrose degradation V (sucrose alpha-glucosidase): 9, 3
- starch degradation III: 9, 6
- FOLATE-SYN-GS1: 9, 4
- adenosine deoxyribonucleotides de novo biosynthesis II: 9, 3
- PWY66-429: 9, 4
- pyruvate fermentation to (R)-acetoin I: 8, 2
- pyruvate decarboxylation to acetyl CoA: 8, 3
- pyridine nucleotide cycling (plants): 8, 6
- purine nucleobases degradation II (anaerobic): 8, 8
- L-proline biosynthesis I: 8, 3
- glucose and glucose-1-phosphate degradation: 8, 5
- trehalose degradation V: 8, 5
- GDP-glucose biosynthesis: 8, 5
- PWY-8086-GS: 8, 6
- glyoxylate cycle: 8, 3
- L-glutamate degradation II: 8, 3
- UDP-N-acetyl-D-glucosamine biosynthesis I: 8, 4
- UDP-N-acetylmuramoyl-pentapeptide biosynthesis III (meso-diaminopimelate containing): 8, 7
- pentose phosphate pathway (non-oxidative branch) II: 8, 4
- hydrogen sulfide biosynthesis II (mammalian): 8, 4
- glucosylglycerol biosynthesis: 8, 7
- dTDP-L-rhamnose biosynthesis: 8, 6
- 4-deoxy-L-threo-hex-4-enopyranuronate degradation: 8, 10
- 2,5-xylenol and 3,5-xylenol degradation: 8, 1
- m-cresol degradation: 8, 1
- BAI-PWY: 8, 12
- pyruvate fermentation to (S)-acetoin: 7, 2
- pyruvate fermentation to (R)-acetoin II: 7, 2
- EXC-STARCH-N27: 7, 27
- NAD(P)/NADPH interconversion: 7, 1
- NAD de novo biosynthesis I (from aspartate): 7, 4
- 2-oxoisovalerate decarboxylation to isobutanoyl-CoA: 7, 1
- glycine biosynthesis II: 7, 1
- glycine cleavage: 7, 1
- 2-oxoglutarate decarboxylation to succinyl-CoA: 7, 1
- (S)-lactate fermentation to propanoate, acetate and hydrogen: 7, 7
- L-arginine biosynthesis III (via N-acetyl-L-citrulline): 7, 9
- sucrose degradation III (sucrose invertase): 7, 3
- L-aspartate degradation I: 7, 2
- L-aspartate biosynthesis: 7, 2
- L-aspartate degradation II: 7, 2
- sulfolactate degradation III: 7, 2
- (R)-cysteate degradation: 7, 2
- coenzyme M biosynthesis II: 7, 2
- peptidoglycan recycling I: 7, 5
- L-lysine biosynthesis I: 7, 9
- L-lysine biosynthesis II: 7, 9
- L-lysine biosynthesis VI: 7, 9
- benzoate biosynthesis II (CoA-independent, non-beta-oxidative): 7, 6
- glutathione-mediated detoxification II: 7, 2
- glucosinolate biosynthesis from homomethionine: 7, 2
- glucosinolate biosynthesis from phenylalanine: 7, 2
- glutathione-mediated detoxification I: 7, 2
- glucosinolate biosynthesis from tryptophan: 7, 2
- glucosinolate biosynthesis from tyrosine: 7, 2
- felinine and 3-methyl-3-sulfanylbutan-1-ol biosynthesis: 7, 2
- S-(6-hydroxy-4-methylhexan-4-yl)-L-cysteinylglycine degradation: 7, 2
- glucosinolate biosynthesis from dihomomethionine: 7, 2
- glucosinolate biosynthesis from trihomomethionine: 7, 2
- glucosinolate biosynthesis from tetrahomomethionine: 7, 2
- glucosinolate biosynthesis from pentahomomethionine: 7, 2
- glucosinolate biosynthesis from hexahomomethionine: 7, 2
- L-histidine biosynthesis: 7, 7
- D-arabinose degradation I: 7, 6
- L-rhamnose degradation I: 7, 4
- crotonyl-CoA/ethylmalonyl-CoA/hydroxybutyryl-CoA cycle (engineered): 7, 2
- petroselinate biosynthesis: 7, 4
- NAD salvage pathway I (PNC VI cycle): 6, 4
- NAD phosphorylation and transhydrogenation: 6, 1
- PWY-8148: 6, 1
- 2'-deoxy-alpha-D-ribose 1-phosphate degradation: 6, 9
- L-citrulline biosynthesis: 6, 4
- 4-aminobutanoate degradation V: 6, 4
- L-lysine biosynthesis III: 6, 6
- THRBIOSYN-GS: 6, 6
- TRPSYN-PWY2: 6, 7
- L-phenylalanine degradation VI (Stickland reaction): 6, 3
- photorespiration II: 6, 8
- photorespiration: 6, 6
- photorespiration III: 6, 6
- UDP-N-acetyl-D-galactosamine biosynthesis III: 6, 3
- L-cysteine biosynthesis III (from L-homocysteine): 6, 2
- folate polyglutamylation: 6, 4
- uracil degradation I (reductive): 6, 5
- thymine degradation: 6, 5
- D-fructuronate degradation: 6, 8
- 3,6-anhydro-alpha-L-galactopyranose degradation: 6, 9
- biotin-carboxyl carrier protein assembly: 6, 4
- lactose degradation III: 6, 5
- PWY-8187: 6, 1
- D-phenylglycine degradation: 6, 1
- 1,3-dimethylbenzene degradation to 3-methylbenzoate: 6, 1
- 1,4-dimethylbenzene degradation to 4-methylbenzoate: 6, 1
- 3-chlorotoluene degradation II: 6, 1
- salicin biosynthesis: 6, 1
- toluene degradation to benzoate: 6, 1
- ethylene glycol degradation: 6, 4
- bile acids deconjugation: 6, 1
- bile acid 7alpha-dehydroxylation: 6, 12
- bile acid 7beta-dehydroxylation: 6, 12
- tetrapyrrole biosynthesis I (from glutamate): 5, 5
- adenosine ribonucleotides de novo biosynthesis: 5, 2
- adenine salvage: 5, 4
- L-threonine degradation V: 5, 4
- glycine betaine degradation I: 5, 4
- glycine betaine degradation III: 5, 4
- L-lysine fermentation to acetate and butanoate: 5, 4
- L-glutamate degradation XI (reductive Stickland reaction): 5, 3
- L-asparagine biosynthesis III (tRNA-dependent): 5, 6
- trehalose degradation I (low osmolarity): 5, 5
- gallate degradation III (anaerobic): 5, 2
- nicotine biosynthesis: 5, 3
- UMP biosynthesis I: 5, 7
- L-arginine biosynthesis IV (archaebacteria): 5, 6
- UMP biosynthesis II: 5, 7
- UMP biosynthesis III: 5, 7
- ARGSYN-SUCC-PWY: 5, 7
- L-tryptophan biosynthesis: 5, 7
- L-tyrosine degradation V (Stickland reaction): 5, 3
- PWY-8017-2: 5, 3
- ethylene glycol biosynthesis (engineered): 5, 6
- chitin derivatives degradation: 5, 3
- L-cysteine biosynthesis I: 5, 4
- streptomycin biosynthesis: 5, 4
- UDP-alpha-D-glucose biosynthesis I: 5, 4
- CDP-6-deoxy-D-gulose biosynthesis: 5, 4
- diethylphosphate degradation: 5, 1
- glycerophosphodiester degradation: 5, 1
- anandamide biosynthesis I: 5, 1
- Entner-Doudoroff shunt: 5, 9
- L-arginine degradation VI (arginase 2 pathway): 5, 1
- L-proline biosynthesis III: 5, 1
- methylglyoxal degradation VI: 5, 4
- 3-hydroxypropanoate cycle: 5, 4
- cob(II)yrinate a,c-diamide biosynthesis II (late cobalt incorporation): 5, 2
- cob(II)yrinate a,c-diamide biosynthesis I (early cobalt insertion): 5, 4
- thiazole component of thiamine diphosphate biosynthesis I: 5, 5
- THIAZOLE-SYN-GS1: 5, 5
- adenosine deoxyribonucleotides de novo biosynthesis: 5, 2
- cyclopropane fatty acid (CFA) biosynthesis: 5, 1
- sterculate biosynthesis: 5, 1
- starch degradation II: 5, 4
- peptidoglycan maturation (meso-diaminopimelate containing): 5, 1
- fatty acid beta-oxidation V (unsaturated, odd number, di-isomerase-dependent): 5, 1
- 6-gingerol analog biosynthesis (engineered): 5, 1
- oleate beta-oxidation (isomerase-dependent, yeast): 5, 1
- propanoyl-CoA degradation II: 5, 1
- NAD salvage pathway II (PNC IV cycle): 4, 3
- urea cycle: 4, 5
- NAD de novo biosynthesis IV (anaerobic): 4, 4
- NAD de novo biosynthesis III: 4, 4
- NAD salvage pathway V (PNC V cycle): 4, 2
- (aminomethyl)phosphonate degradation: 4, 2
- glyphosate degradation III: 4, 2
- adenine and adenosine salvage II: 4, 2
- ketogenesis: 4, 1
- mycolyl-arabinogalactan-peptidoglycan complex biosynthesis: 4, 5
- trehalose degradation IV: 4, 3
- incomplete reductive TCA cycle: 4, 7
- L-homoserine biosynthesis: 4, 4
- seleno-amino acid detoxification and volatilization I: 4, 2
- seleno-amino acid detoxification and volatilization III: 4, 2
- L-methionine degradation II: 4, 2
- dimethyl sulfide biosynthesis from methionine: 4, 2
- L-phenylalanine biosynthesis I: 4, 3
- 4-hydroxybenzoate biosynthesis I (eukaryotes): 4, 2
- L-phenylalanine degradation IV (mammalian, via side chain): 4, 4
- L-tyrosine biosynthesis I: 4, 4
- traumatin and (Z)-3-hexen-1-yl acetate biosynthesis: 4, 2
- erythritol biosynthesis I: 4, 2
- erythritol biosynthesis II: 4, 2
- N-acetylglucosamine degradation I: 4, 2
- 1,5-anhydrofructose degradation: 4, 2
- formaldehyde oxidation I: 4, 2
- D-sorbitol biosynthesis I: 4, 2
- GDP-mannose biosynthesis: 4, 2
- sucrose biosynthesis III: 4, 2
- L-cysteine biosynthesis IX (Trichomonas vaginalis): 4, 4
- putrescine degradation I: 4, 2
- N10-formyl-tetrahydrofolate biosynthesis: 4, 3
- folate transformations II: 4, 3
- dTMP de novo biosynthesis (mitochondrial): 4, 3
- sedoheptulose bisphosphate bypass: 4, 1
- IMPSYN-HIGH-HCO3: 4, 2
- beta-alanine biosynthesis II: 4, 1
- beta-D-glucuronide and D-glucuronate degradation: 4, 1
- pectin degradation II: 4, 1
- tetrahydrofolate biosynthesis II: 4, 3
- tetrahydrofolate biosynthesis: 4, 3
- L-arabinose degradation I: 4, 4
- FUCDEGRA-NP: 4, 3
- L-lactaldehyde degradation (anaerobic): 4, 3
- pyridoxal 5'-phosphate biosynthesis I: 4, 3
- dTDP-D-desosamine biosynthesis: 4, 3
- dTDP-N-acetylviosamine biosynthesis: 4, 3
- ISOBILE-BIOSYN: 4, 3
- adenosylcobalamin biosynthesis from adenosylcobinamide-GDP I: 4, 2
- adeninyl adenosylcobamide biosynthesis from adenosylcobinamide-GDP: 4, 2
- 2-methyladeninyl adenosylcobamide biosynthesis from adenosylcobinamide-GDP: 4, 2
- 5-methoxy-6-methylbenzimidazolyl adenosylcobamide biosynthesis from adenosylcobinamide-GDP: 4, 2
- 5-methoxybenzimidazolyl adenosylcobamide biosynthesis from adenosylcobinamide-GDP: 4, 2
- 5-methylbenzimidazolyl adenosylcobamide biosynthesis from adenosylcobinamide-GDP: 4, 2
- 5-hydroxybenzimidazolyl adenosylcobamide biosynthesis from adenosylcobinamide-GDP: 4, 2
- benzimidazolyl adenosylcobamide biosynthesis from adenosylcobinamide-GDP: 4, 2
- thiazole component of thiamine diphosphate biosynthesis II: 4, 4
- ferulate and sinapate biosynthesis: 4, 1
- PWY2: 3, 2
- superoxide radicals degradation: 3, 2
- methanol oxidation to formaldehyde IV: 3, 2
- tetrapyrrole biosynthesis II (from glycine): 3, 3
- ATP biosynthesis: 3, 17
- molybdenum cofactor biosynthesis: 3, 20
- ARGDEGRAD-PWY2: 3, 2
- NAD biosynthesis from 2-amino-3-carboxymuconate semialdehyde: 3, 3
- C4 photosynthetic carbon assimilation cycle, NADP-ME type: 3, 7
- reductive monocarboxylic acid cycle: 3, 4
- methylgallate degradation: 3, 7
- protocatechuate degradation I (meta-cleavage pathway): 3, 7